CA2 (SystemsBioinformatics/pub-data): Purine metabolism
Organism: Pseudomonas putida KT2440
4 reactions and 2 genes.
The model file names no subsystems; reactions are grouped by the subsystem or pathway that their identifiers have in BiGG, VMH, KEGG or MetaCyc, so a group may be only a fragment of its pathway.

1. Allantoin transport in via proton symport
   H+ [extracellular space] + Allantoin [extracellular space] <-> H+ [cytosol] + Allantoin [cytosol]
   Genes: PP_4309
   Note: MetaNetX (MNX) Equation: MNXR81660

2. Deoxyadenosine kinase, EC 2.7.1.76
   ATP + Deoxyadenosine -> ADP + H+ + DAMP  (cytosol)
   Note: BioCyc: META:DEOXYADENOSINE-KINASE-RXN
BioPath Reaction: RXN00390
MetaNetX (MNX) Equation: MNXR1405
RHEA: 23452;23453;23454;23455
KEGG Reaction: R02089

3. Deoxyguanosine kinase, EC 2.7.1.113, 2.7.1.145, 2.7.1.74
   ATP + Deoxyguanosine -> ADP + H+ + DGMP  (cytosol)

4. Gnnuc, EC 3.2.2.8
   H2O + Guanosine -> D-Ribose + Guanine  (cytosol)
   Genes: PP_2460
   Note: RHEA: 30771;30772;30773;30774
BioCyc: META:RXN0-366
MetaNetX (MNX) Equation: MNXR69180
KEGG Reaction: R01677

Genes: PP_4309, PP_2460